# Cardiolipin Biosynthesis CL(i-12:0/a-13:0/i-16:0/i-22:0) (SMP0049641, PW050549)

Organism: Homo sapiens
Category: Disease

## Description
Cardiolipin (CL) is an important component of the inner mitochondrial membrane where it constitutes about 20% of the total lipid composition. It is essential for the optimal function of numerous enzymes that are involved in mitochondrial energy metabolism. (Wikipedia) Cardiolipin biosynthesis occurs mainly in the mitochondria, but there also exists an alternative synthesis route for CDP-diacylglycerol that takes place in the endoplasmic reticulum. This second route may supplement this pathway. All membrane-localized enzymes are coloured dark green in the image. First, dihydroxyacetone phosphate (or glycerone phosphate) from glycolysis is used by the cytosolic enzyme glycerol-3-phosphate dehydrogenase [NAD(+)] to synthesize sn-glycerol 3-phosphate. Second, the mitochondrial outer membrane enzyme glycerol-3-phosphate acyltransferase esterifies an acyl-group to the sn-1 position of sn-glycerol 3-phosphate to form 1-acyl-sn-glycerol 3-phosphate (lysophosphatidic acid or LPA). Third, the enzyme 1-acyl-sn-glycerol-3-phosphate acyltransferase converts LPA into phosphatidic acid (PA or 1,2-diacyl-sn-glycerol 3-phosphate) by esterifying an acyl-group to the sn-2 position of the glycerol backbone. PA is then transferred to the inner mitochondrial membrane to continue cardiolipin synthesis. Fourth, magnesium-dependent phosphatidate cytidylyltransferase catalyzes the conversion of PA into CDP-diacylglycerol. Fifth, CDP-diacylglycerol--glycerol-3-phosphate 3-phosphatidyltransferase synthesizes phosphatidylglycerophosphate (PGP). Sixth, phosphatidylglycerophosphatase and protein-tyrosine phosphatase dephosphorylates PGP to form phosphatidylglycerol (PG). Last, cardiolipin synthase catalyzes the synthesis of cardiolipin by transferring a phosphatidyl group from a second CDP-diacylglycerol to PG. It requires a divalent metal cation cofactor. Newly synthesized cardiolipins undergo remodeling, a process carried out by the enzyme tafazzin. A mutated tafazzin gene disrupts this post-synthetic remodeling and causes Barth syndrome (BTHS), an X-linked human disease (PMID: 16973164). BTHS patients seem to lack acyl specificity and consequently, many potential cardiolipin species can exist (PMID: 16226238).

## Reactions and transport
1. NADH + Dihydroxyacetone phosphate + Hydrogen Ion => NAD + Glycerol 3-phosphate; catalysed by Glycerol-3-phosphate dehydrogenase [NAD(+)], cytoplasmic (GPD1)
2. Isododecanoyl-CoA + Glycerol 3-phosphate => Coenzyme A + LPA(i-12:0/0:0); catalysed by Glycerol-3-phosphate acyltransferase 1, mitochondrial (GPAM)
3. LPA(i-12:0/0:0) + Anteisotridecanoyl-CoA => Coenzyme A + PA(i-12:0/a-13:0); catalysed by 1-acyl-sn-glycerol-3-phosphate acyltransferase epsilon (AGPAT5)
4. Cytidine triphosphate + PA(i-12:0/a-13:0) => CDP-DG(i-12:0/a-13:0) + Pyrophosphate; catalysed by Phosphatidate cytidylyltransferase 2 (CDS2); EC 2.7.7.41
5. CDP-DG(i-12:0/a-13:0) + Glycerol 3-phosphate => Cytidine monophosphate + PGP(i-12:0/a-13:0); catalysed by CDP-diacylglycerol--glycerol-3-phosphate 3-phosphatidyltransferase, mitochondrial (PGS1); EC 2.7.8.5
6. Water + PGP(i-12:0/a-13:0) => PG(i-12:0/a-13:0) + Phosphate; catalysed by Phosphatidylglycerophosphatase and protein-tyrosine phosphatase 1 (PTPMT1)
7. CDP-DG(i-16:0/i-22:0) + PG(i-12:0/a-13:0) => Cytidine monophosphate + CL(i-12:0/a-13:0/i-16:0/i-22:0); catalysed by Cardiolipin synthase (CRLS1)

## Linked pathways
Glycolysis via Dihydroxyacetone phosphate

## Proteins
Phosphatidate cytidylyltransferase 2 (CDS2, O95674); Cardiolipin synthase (CRLS1, Q9UJA2); CDP-diacylglycerol--glycerol-3-phosphate 3-phosphatidyltransferase, mitochondrial (PGS1, Q32NB8); Glycerol-3-phosphate acyltransferase 1, mitochondrial (GPAM, Q9HCL2); Glycerol-3-phosphate dehydrogenase [NAD(+)], cytoplasmic (GPD1, P21695); Phosphatidylglycerophosphatase and protein-tyrosine phosphatase 1 (PTPMT1, Q8WUK0); 1-acyl-sn-glycerol-3-phosphate acyltransferase epsilon (AGPAT5, Q9NUQ2)

## Metabolites
Anteisotridecanoyl-CoA; CDP-DG(i-12:0/a-13:0); CDP-DG(i-16:0/i-22:0); CL(i-12:0/a-13:0/i-16:0/i-22:0); Coenzyme A; Cytidine monophosphate; Cytidine triphosphate; Dihydroxyacetone phosphate; Glycerol 3-phosphate; Hydrogen Ion; Isododecanoyl-CoA; LPA(i-12:0/0:0); NAD; NADH; PA(i-12:0/a-13:0); PG(i-12:0/a-13:0); PGP(i-12:0/a-13:0); Phosphate; Pyrophosphate; Water

## References
PMID 16678169, PMID 21173190, PMID 22409430, PMID 18238778, PMID 16460752, PMID 24549054, PMID 7772607, PMID 14702039, PMID 17974005